bile acid 7beta-dehydroxylation in an organism or community that the file does not name
Subsystem of Merdicola_sp001915925_corn_gapFilled_adapted (ParkinsonLab/Chicken_microbiome), a genome-scale metabolic model of an organism or community that the file does not name. It holds 4 reactions and 1 gene.

- NAD + Lithocholate ⇌ H+ + NADH + 3-Oxo-5beta-cholanate in the cytosol. 3alpha-Hydroxy-5beta-cholanate:NAD+ oxidoreductase (EC 1.1.1.52), encoded by k141_557_2699_1131.
- NAD + Cholate ⇌ H+ + NADH + (5beta,7alpha,12alpha)-7,12-dihydroxy-3-oxocholan-24-oate in the cytosol. 3,7,12-trioxo-5beta-cholanate dehydrogenase (EC 1.1.1.52), encoded by k141_557_2699_1131.
- NAD + Deoxycholate ⇌ H+ + NADH + (5beta,12alpha)-12-hydroxy-3-oxocholan-24-oate in the cytosol. 3alpha-hydroxycholanate dehydrogenase (NAD+) utilizing DCA (EC 1.1.1.52), encoded by k141_557_2699_1131.
- NAD [cytosol] + Cholate [extracellular space] ⇌ H+ [cytosol] + NADH [cytosol] + (5beta,7alpha,12alpha)-7,12-dihydroxy-3-oxocholan-24-oate [extracellular space]. 3-alpha hydroxysteroid dehydrogenase, NAD+ dependent (EC 1.1.1.52), encoded by k141_557_2699_1131.